Naphthalene degradation in Schleiferilactobacillus perolens DSM 12744
Subsystem of Lactobacillus perolens DSM 12744 (Tjmoutinho/Lactobacillus), a genome-scale metabolic model of Schleiferilactobacillus perolens DSM 12744. It holds 7 reactions and 5 genes.
The model file names no subsystems; reactions are grouped by the subsystem or pathway that their identifiers have in BiGG, VMH, KEGG or MetaCyc, so a group may be only a fragment of its pathway.

- H2O + NAD + 3-Methylsalicylaldehyde <-> NADH + 2 H+ + 3-Methylsalicylate in the cytosol. rxn04723 (EC 1.2.1.-), encoded by 1423792_._3_._peg_._1981.
- NAD + (2-Naphthyl)methanol <-> NADH + H+ + 2-Naphthaldehyde in the cytosol. (2-naphthyl)methanol:NAD+ oxidoreductase (EC 1.1.1.1), encoded by 1423792_._3_._peg_._1896 or 1423792_._3_._peg_._2196 or 1423792_._3_._peg_._2460 or 1423792_._3_._peg_._2824.
- H2O + NAD + 2-Naphthaldehyde <-> NADH + 2 H+ + 2-Naphthoic acid in the cytosol. rxn04737 (EC 1.2.1.-), encoded by 1423792_._3_._peg_._1981.
- H2O + NAD + Salicylaldehyde <-> NADH + 2 H+ + SALC in the cytosol. salicylaldehyde:NAD+ oxidoreductase (EC 1.2.1.-, 1.2.1.65), encoded by 1423792_._3_._peg_._1981.
- NAD + 1-Naphthalenemethanol <-> NADH + H+ + 1-Naphthaldehyde in the cytosol. 1-hydroxymethylnaphthalene:NAD+ oxidoreductase (EC 1.1.1.1), encoded by 1423792_._3_._peg_._1896 or 1423792_._3_._peg_._2196 or 1423792_._3_._peg_._2460 or 1423792_._3_._peg_._2824.
- H2O + NAD + 1-Naphthaldehyde <-> NADH + 2 H+ + 1-Naphthoic acid in the cytosol. rxn04727 (EC 1.2.1.-), encoded by 1423792_._3_._peg_._1981.
- H2O + NAD + 4-Hydroxymethylsalicylaldehyde <-> NADH + 2 H+ + 4-Hydroxymethylsalicylate in the cytosol. rxn04744 (EC 1.2.1.-), encoded by 1423792_._3_._peg_._1981.

Genes: 1423792_._3_._peg_._1981, 1423792_._3_._peg_._1896, 1423792_._3_._peg_._2196, 1423792_._3_._peg_._2460, 1423792_._3_._peg_._2824